Metabolic pathways - Rhincodon typus (whale shark) (part 4 of 12)
KEGG pathway rtp01100
Organism: Rhincodon typus (whale shark) (Eukaryotes > Animals > other Vertebrates > Cartilaginous fishes)
Genes are placed on KEGG's reference pathway by orthology. The organism may not use every step.

Triacylglycerol biosynthesis (module M00089, complete in this genome):
Step 2: 1-Acyl-sn-glycerol 3-phosphate <=> Phosphatidate. Phosphatidate + CoA <=> 1-Acyl-sn-glycerol 3-phosphate + Acyl-CoA (R02241, EC 2.3.1.51). Catalysed by lysophosphatidate acyltransferase: agpat2 (109926395); lysocardiolipin and lysophospholipid acyltransferase: 125488313; lysophospholipid acyltransferase 1/2: mboat1 (109914954), 109929354; lysophosphatidic acid acyltransferase / lysophosphatidylinositol acyltransferase: agpat3 (109924626), 109926886; lysophosphatidiate acyltransferase: agpat5 (109919536).
Step 3: Phosphatidate <=> 1,2-Diacyl-sn-glycerol. Phosphatidate + H2O <=> 1,2-Diacyl-sn-glycerol + Orthophosphate (R02239, EC 3.1.3.4). Catalysed by phospholipid phosphatase: 109912577, plpp3 (109915284), plpp1a (109929413); phosphatidate phosphatase LPIN: lpin2 (109929512), 109933928, lpin1a (109937642).
Step 4: 1,2-Diacyl-sn-glycerol <=> Triacylglycerol. Triacylglycerol + CoA <=> 1,2-Diacyl-sn-glycerol + Acyl-CoA (R02251, EC 2.3.1.20). Catalysed by diacylglycerol O-acyltransferase 1: 109935410; diacylglycerol O-acyltransferase 2: dgat2 (109918725), 109923339.

UDP-GlcNAc biosynthesis, eukaryotes, Fru-6P => UDP-GlcNAc (module M00892, complete in this genome):
Step 1: D-Fructose 6-phosphate <=> D-Glucosamine 6-phosphate. L-Glutamine + D-Fructose 6-phosphate <=> L-Glutamate + D-Glucosamine 6-phosphate (R00768, EC 2.6.1.16). Catalysed by glutamine---fructose-6-phosphate transaminase (isomerizing): 109912051, 109914864, 109917588.
Step 2: D-Glucosamine 6-phosphate <=> N-Acetyl-D-glucosamine 6-phosphate. Acetyl-CoA + D-Glucosamine 6-phosphate <=> CoA + N-Acetyl-D-glucosamine 6-phosphate (R02058, EC 2.3.1.4). Catalysed by glucosamine-phosphate N-acetyltransferase: gnpnat1 (109926060).
Step 3: N-Acetyl-D-glucosamine 6-phosphate <=> N-Acetyl-alpha-D-glucosamine 1-phosphate (R08193, EC 5.4.2.3). Catalysed by phosphoacetylglucosamine mutase: pgm3 (109935984).
Step 4: N-Acetyl-alpha-D-glucosamine 1-phosphate <=> UDP-N-acetyl-alpha-D-glucosamine. UTP + N-Acetyl-alpha-D-glucosamine 1-phosphate <=> Diphosphate + UDP-N-acetyl-alpha-D-glucosamine (R00416, EC 2.7.7.23). Catalysed by UDP-N-acetylglucosamine/UDP-N-acetylgalactosamine diphosphorylase: uap1 (109927881), 109937976.

Proline metabolism (module M00972, complete in this genome):
Step 1: L-Ornithine <=> L-Glutamate 5-semialdehyde. L-Ornithine + 2-Oxoglutarate <=> L-Glutamate 5-semialdehyde + L-Glutamate (R00667, EC 2.6.1.13). Catalysed by ornithine--oxo-acid transaminase: oat (109919769).
Step 2: L-Glutamate 5-semialdehyde <=> (S)-1-Pyrroline-5-carboxylate. L-Glutamate 5-semialdehyde <=> (S)-1-Pyrroline-5-carboxylate + H2O (R03314). Non-enzymatic.
Step 3: (S)-1-Pyrroline-5-carboxylate <=> L-Proline. L-Proline + NAD+ <=> (S)-1-Pyrroline-5-carboxylate + NADH + H+ (R01248, EC 1.5.1.2). Catalysed by pyrroline-5-carboxylate reductase: 109913924, pycr3 (109925384). Alternatively: L-Proline + NADP+ <=> (S)-1-Pyrroline-5-carboxylate + NADPH + H+ (R01251, EC 1.5.1.2). Catalysed by pyrroline-5-carboxylate reductase: 109913924, pycr3.
Step 4: L-Proline <=> (S)-1-Pyrroline-5-carboxylate. L-Proline + Quinone <=> (S)-1-Pyrroline-5-carboxylate + Hydroquinone (R01253, EC 1.5.5.2). Catalysed by proline dehydrogenase: 109926725.

GPI-anchor remodeling (module M00983, complete in this genome):
Step 1: C22970 <=> C22971. C22970 + H2O <=> C22971 + Hexadecanoic acid (R13398, EC 3.-.-.-). Catalysed by GPI inositol-deacylase: 109920949.
Step 2: C22971 <=> C22963. C22971 + H2O <=> C22963 + Ethanolamine phosphate (R13399, EC 3.1.-.-). Catalysed by ethanolamine phosphate phosphodiesterase: mppe1 (109910514).
Step 3: C22963 <=> C22964. C22963 + H2O <=> C22964 + Unsaturated fatty acid (R13394, EC 3.1.1.-). Catalysed by post-GPI attachment to proteins factor 3: pgap3 (109930474).
Step 4: C22964 <=> C22965. C22964 + Stearoyl-CoA <=> C22965 + CoA (R13396, EC 2.3.1.-). Catalysed by post-GPI attachment to proteins factor 2: pgap2 (109934997).

Serine biosynthesis, glycerate-3P => serine (module M00020, complete in this genome):
Step 1: 3-Phospho-D-glycerate <=> 3-Phosphonooxypyruvate. 3-Phospho-D-glycerate + NAD+ <=> 3-Phosphonooxypyruvate + NADH + H+ (R01513, EC 1.1.1.95). Catalysed by D-3-phosphoglycerate dehydrogenase / 2-oxoglutarate reductase: phgdh (109917158).
Step 2: 3-Phosphonooxypyruvate <=> O-Phospho-L-serine. O-Phospho-L-serine + 2-Oxoglutarate <=> 3-Phosphonooxypyruvate + L-Glutamate (R04173, EC 2.6.1.52). Catalysed by phosphoserine aminotransferase: psat1 (109934905).
Step 3: O-Phospho-L-serine <=> L-Serine. O-Phospho-L-serine + H2O <=> L-Serine + Orthophosphate (R00582, EC 3.1.3.3). Catalysed by phosphoserine phosphatase: psph (109924613).

GABA (gamma-Aminobutyrate) shunt (module M00027, complete in this genome):
Step 1: L-Glutamate <=> 4-Aminobutanoate. L-Glutamate <=> 4-Aminobutanoate + CO2 (R00261, EC 4.1.1.15). Catalysed by glutamate decarboxylase: gad1b (109910532), gad2 (109925725), gad3 (109934137).
Step 2: 4-Aminobutanoate <=> Succinate semialdehyde. 4-Aminobutanoate + 2-Oxoglutarate <=> Succinate semialdehyde + L-Glutamate (R01648, EC 2.6.1.19). Catalysed by 4-aminobutyrate aminotransferase / (S)-3-amino-2-methylpropionate transaminase: abat (109927093).
Step 3: Succinate semialdehyde <=> Succinate. Succinate semialdehyde + NAD+ + H2O <=> Succinate + NADH + H+ (R00713, EC 1.2.1.24). Catalysed by succinate-semialdehyde dehydrogenase: aldh5a1 (109920997).

Inositol phosphate metabolism, Ins(1,3,4)P3 => phytate (module M00132, complete in this genome):
Step 1: 1D-myo-Inositol 1,3,4-trisphosphate <=> 1D-myo-Inositol 1,3,4,6-tetrakisphosphate. ATP + 1D-myo-Inositol 1,3,4-trisphosphate <=> ADP + 1D-myo-Inositol 1,3,4,6-tetrakisphosphate (R03429, EC 2.7.1.159). Catalysed by inositol-1,3,4-trisphosphate 5/6-kinase / inositol-tetrakisphosphate 1-kinase: 109929038.
Step 2: 1D-myo-Inositol 1,3,4,6-tetrakisphosphate <=> 1D-myo-Inositol 1,3,4,5,6-pentakisphosphate. ATP + 1D-myo-Inositol 1,3,4,6-tetrakisphosphate <=> ADP + 1D-myo-Inositol 1,3,4,5,6-pentakisphosphate (R03478, EC 2.7.1.140). Catalysed by inositol-polyphosphate multikinase: ipmkb (109929881).
Step 3: 1D-myo-Inositol 1,3,4,5,6-pentakisphosphate <=> Phytic acid. Phytic acid + ADP <=> 1D-myo-Inositol 1,3,4,5,6-pentakisphosphate + ATP (R05202, EC 2.7.1.158). Catalysed by inositol-pentakisphosphate 2-kinase: ippk (109918491).

Glycosaminoglycan biosynthesis, chondroitin sulfate backbone (module M00058, complete in this genome):
Step 1: (Gal)2 (GlcA)1 (Xyl)1 (Ser)1 <=> (Gal)2 (GalNAc)1 (GlcA)1 (Xyl)1 (Ser)1. UDP-N-acetyl-D-galactosamine + G00157 <=> UDP + G00158 (R05929, EC 2.4.1.174). Catalysed by chondroitin sulfate N-acetylgalactosaminyltransferase 1/2: csgalnact2 (109912510).
Step 2: (Gal)2 (GalNAc)1 (GlcA)1 (Xyl)1 (Ser)1 <=> (Gal)2 (GalNAc)1 (GlcA)2 (Xyl)1 (Ser)1. UDP-D-glucuronate + G00158 <=> UDP + G00159 (R05931, EC 2.4.1.226). Catalysed by chondroitin polymerizing factor: 109914004; chondroitin sulfate synthase: chsy1 (109917003), 109931588.
Step 3: (Gal)2 (GalNAc)1 (GlcA)2 (Xyl)1 (Ser)1 <=> (Gal)2 (GalNAc)2 (GlcA)2 (Xyl)1 (Ser)1. UDP-N-acetyl-D-galactosamine + G00159 <=> UDP + G00160 (R05932, EC 2.4.1.175). Catalysed by chondroitin polymerizing factor: 109914004; chondroitin sulfate synthase: chsy1, 109931588.

Glycosaminoglycan biosynthesis, heparan sulfate backbone (module M00059, complete in this genome):
Step 1: (Gal)2 (GlcA)1 (Xyl)1 (Ser)1 <=> (Gal)2 (GlcA)1 (GlcNAc)1 (Xyl)1 (Ser)1. UDP-N-acetyl-D-glucosamine + G00157 <=> UDP + G00162 (R05930, EC 2.4.1.223). Catalysed by alpha-1,4-N-acetylglucosaminyltransferase EXTL2: extl2 (109936576); alpha-1,4-N-acetylglucosaminyltransferase EXTL3: extl3 (109926989).
Step 2: (Gal)2 (GlcA)1 (GlcNAc)1 (Xyl)1 (Ser)1 <=> (Gal)2 (GlcA)2 (GlcNAc)1 (Xyl)1 (Ser)1. UDP-D-glucuronate + G00162 <=> UDP + G00163 (R05935, EC 2.4.1.225). Catalysed by glucuronyl/N-acetylglucosaminyl transferase EXT1: 109914394.
Step 3: (Gal)2 (GlcA)2 (GlcNAc)1 (Xyl)1 (Ser)1 <=> (Gal)2 (GlcA)2 (GlcNAc)2 (Xyl)1 (Ser)1. UDP-N-acetyl-D-glucosamine + G00163 <=> UDP + G00164 (R05936, EC 2.4.1.224). Catalysed by alpha-1,4-N-acetylglucosaminyltransferase EXTL3: extl3.

Creatine pathway (module M00047, complete in this genome):
Step 1: L-Arginine <=> Guanidinoacetate. L-Arginine + Glycine <=> L-Ornithine + Guanidinoacetate (R00565, EC 2.1.4.1). Catalysed by glycine amidinotransferase: gatm (109914139).
Step 2: Guanidinoacetate <=> Creatine. S-Adenosyl-L-methionine + Guanidinoacetate <=> S-Adenosyl-L-homocysteine + Creatine (R01883, EC 2.1.1.2). Catalysed by guanidinoacetate N-methyltransferase: 109915729, 109915730.
Step 3: Creatine <=> Phosphocreatine. ATP + Creatine <=> ADP + Phosphocreatine (R01881, EC 2.7.3.2). Catalysed by creatine kinase: 109919523, 109936081; creatine kinase M-type: 109920926.
Step 4: Phosphocreatine <=> Creatinine. Phosphocreatine <=> Creatinine + Orthophosphate (R07420). Non-enzymatic.

Acylglycerol degradation (module M00098, complete in this genome):
Step 1: Triacylglycerol <=> 1,2-Diacyl-sn-glycerol. Triacylglycerol + H2O <=> 1,2-Diacyl-sn-glycerol + Fatty acid (R02250, EC 3.1.1.3). Catalysed by bile salt-stimulated lipase: 109916040; patatin-like phospholipase domain-containing protein 3: 109912258; hepatic triacylglycerol lipase: lipca (109936298); endothelial lipase: 109918214.
Step 2: 1,2-Diacyl-sn-glycerol <=> 1-Acylglycerol. 1,2-Diacyl-sn-glycerol + H2O <=> 1-Acylglycerol + Fatty acid (R02687, EC 3.1.1.3). Catalysed by bile salt-stimulated lipase: 109916040; patatin-like phospholipase domain-containing protein 3: 109912258; hepatic triacylglycerol lipase: lipca; endothelial lipase: 109918214.
Step 3: 1-Acylglycerol <=> Glycerol. 1-Acylglycerol + H2O <=> Glycerol + Fatty acid (R01351, EC 3.1.1.23). Catalysed by acylglycerol lipase: 109918563, mgll (109918565), 125485144.

Propanoyl-CoA metabolism, propanoyl-CoA => succinyl-CoA (module M00741, complete in this genome):
Step 1: Propanoyl-CoA <=> (S)-Methylmalonyl-CoA. ATP + Propanoyl-CoA + HCO3- <=> ADP + Orthophosphate + (S)-Methylmalonyl-CoA (R01859, EC 6.4.1.3). Catalysed by propionyl-CoA carboxylase alpha subunit: pcca (109926986); propionyl-CoA carboxylase beta subunit: pccb (109934309).
Step 2: (S)-Methylmalonyl-CoA <=> (R)-Methylmalonyl-CoA. (R)-Methylmalonyl-CoA <=> (S)-Methylmalonyl-CoA (R02765, EC 5.1.99.1). Catalysed by methylmalonyl-CoA/ethylmalonyl-CoA epimerase: mcee (125486065).
Step 3: (R)-Methylmalonyl-CoA <=> Succinyl-CoA (R00833, EC 5.4.99.2). Catalysed by methylmalonyl-CoA mutase: mmut (109932759).

UDP-Glc biosynthesis, Glc => UDP-Glc (module M00549, complete in this genome):
Step 1: alpha-D-Glucose <=> alpha-D-Glucose 6-phosphate. ATP + alpha-D-Glucose <=> ADP + alpha-D-Glucose 6-phosphate (R01786, EC 2.7.1.1, 2.7.1.2). Catalysed by hexokinase: 109912598, 109918792; glucokinase: gck (109932925).
Step 2: alpha-D-Glucose 6-phosphate <=> D-Glucose 1-phosphate. D-Glucose 1-phosphate <=> alpha-D-Glucose 6-phosphate (R00959, EC 5.4.2.2). Catalysed by phosphoglucomutase: pgm1 (109913169); phosphoglucomutase / phosphopentomutase: 109916877.
Step 3: D-Glucose 1-phosphate <=> UDP-glucose. UTP + D-Glucose 1-phosphate <=> Diphosphate + UDP-glucose (R00289, EC 2.7.7.9). Catalysed by UTP--glucose-1-phosphate uridylyltransferase: ugp2b (109918258).

Betaine biosynthesis, choline => betaine (module M00555, complete in this genome):
Step 1: Choline <=> Betaine aldehyde. Choline + Acceptor <=> Betaine aldehyde + Reduced acceptor (R01025, EC 1.1.99.1). Catalysed by choline dehydrogenase: chdh (109934292).
Step 2: Betaine aldehyde <=> Betaine. Betaine aldehyde + NAD+ + H2O <=> Betaine + NADH + 2 H+ (R02565, EC 1.2.1.8). Catalysed by aldehyde dehydrogenase family 7 member A1: 109914520. Alternatively: Betaine aldehyde + NADP+ + H2O <=> Betaine + NADPH + 2 H+ (R02566, EC 1.2.1.8). Catalysed by aldehyde dehydrogenase family 7 member A1: 109914520.

Phosphatidylcholine (PC) biosynthesis, choline => PC (module M00090, complete in this genome):
Step 1: Choline <=> Choline phosphate. ATP + Choline <=> ADP + Choline phosphate (R01021, EC 2.7.1.32). Catalysed by choline/ethanolamine kinase: chka (109912546), chkb (109930287).
Step 2: Choline phosphate <=> CDP-choline. CTP + Choline phosphate <=> Diphosphate + CDP-choline (R01890, EC 2.7.7.15). Catalysed by choline-phosphate cytidylyltransferase: 109934154, 109936064.
Step 3: CDP-choline <=> Phosphatidylcholine. CDP-choline + 1,2-Diacyl-sn-glycerol <=> CMP + Phosphatidylcholine (R01321, EC 2.7.8.2). Catalysed by diacylglycerol cholinephosphotransferase: 109924640; choline/ethanolamine phosphotransferase: 109937061.

Phosphatidylethanolamine (PE) biosynthesis, ethanolamine => PE (module M00092, complete in this genome):
Step 1: Ethanolamine <=> Ethanolamine phosphate. ATP + Ethanolamine <=> ADP + Ethanolamine phosphate (R01468, EC 2.7.1.82). Catalysed by ethanolamine kinase: 109929132, etnk1 (109938469), 125485242; choline/ethanolamine kinase: chka, chkb.
Step 2: Ethanolamine phosphate <=> CDP-ethanolamine. CTP + Ethanolamine phosphate <=> Diphosphate + CDP-ethanolamine (R02038, EC 2.7.7.14). Catalysed by ethanolamine-phosphate cytidylyltransferase: pcyt2 (109913520).
Step 3: CDP-ethanolamine <=> Phosphatidylethanolamine. CDP-ethanolamine + 1,2-Diacyl-sn-glycerol <=> CMP + Phosphatidylethanolamine (R02057, EC 2.7.8.1). Catalysed by ethanolaminephosphotransferase: selenoi (109913213); choline/ethanolamine phosphotransferase: 109937061.

Glycogen biosynthesis, glucose-1P => glycogen/starch (module M00854, complete in this genome):
Step 1: D-Glucose 1-phosphate <=> UDP-glucose. Reaction R00289 (ugp2b), as in step 3 of module M00549.
Step 2: UDP-glucose <=> Amylose. UDP-glucose + Amylose <=> UDP + Amylose (R00292, EC 2.4.1.11). Catalysed by glycogen synthase: 109923235, gys2 (109928935); glycogenin: 109933764.
Step 3: From the substrate of step 1: D-Glucose 1-phosphate <=> ADP-glucose. Reaction R00948. No gene is listed for this step.
Step 4: ADP-glucose <=> Amylose. Reaction R02421. No gene is listed for this step.
Step 5: Amylose <=> Starch (R02110, EC 2.4.1.18). Catalysed by 1,4-alpha-glucan branching enzyme: 109916713.

Lipoic acid biosynthesis, animals and bacteria, octanoyl-ACP => dihydrolipoyl-H => dihydrolipoyl-E2 (module M00883, complete in this genome):
Step 1: Octanoyl-[acp] <=> [Glycine cleavage system H]-N6-octanoyl-L-lysine. Octanoyl-[acp] + Glycine cleavage system H <=> [Glycine cleavage system H]-N6-octanoyl-L-lysine + Acyl-carrier protein (R12428, EC 2.3.1.181). Catalysed by lipoyl(octanoyl) transferase 2: lipt2 (109932749).
Step 2: [Glycine cleavage system H]-N6-octanoyl-L-lysine <=> Dihydrolipoylprotein. [Glycine cleavage system H]-N6-octanoyl-L-lysine + [Fe-S] cluster scaffold protein carrying a [4Fe-4S]2+ cluster + 2 S-Adenosyl-L-methionine + 2 Reduced [2Fe-2S] ferredoxin + 8 H+ <=> Dihydrolipoylprotein + [Fe-S] cluster scaffold protein + 2 Hydrogen sulfide + 4 Fe2+ + 2 L-Methionine + 2 5'-Deoxyadenosine + 2 Oxidized [2Fe-2S] ferredoxin (R12424, EC 2.8.1.8). Catalysed by lipoyl synthase: lias (109928178).
Step 3: Dihydrolipoylprotein <=> Enzyme N6-(dihydrolipoyl)lysine. Dihydrolipoylprotein + Lipoyl-carrier protein E2 <=> Glycine cleavage system H + Enzyme N6-(dihydrolipoyl)lysine (R12432, EC 2.3.1.204). Catalysed by lipoyltransferase 1: lipt1 (109910614).

GDP-Man biosynthesis, Man => GDP-Man (module M01015, complete in this genome):
Step 1: D-Mannose <=> D-Mannose 6-phosphate. ATP + D-Mannose <=> ADP + D-Mannose 6-phosphate (R01326, EC 2.7.1.1). Catalysed by hexokinase: 109912598, 109918792.
Step 2: D-Mannose 6-phosphate <=> D-Mannose 1-phosphate (R01818, EC 5.4.2.8). Catalysed by phosphomannomutase: pmm2 (109927094).
Step 3: D-Mannose 1-phosphate <=> GDP-mannose. GTP + D-Mannose 1-phosphate <=> Diphosphate + GDP-mannose (R00885, EC 2.7.7.13). Catalysed by mannose-1-phosphate guanylyltransferase: gmppaa (109926272), gmppb (109929383).

GABA biosynthesis, eukaryotes, putrescine => GABA (module M00135, complete in this genome):
Step 1: Putrescine <=> N-Acetylputrescine. Reaction R01156. No gene is listed for this step.
Step 2: N-Acetylputrescine <=> N4-Acetylaminobutanal. N-Acetylputrescine + H2O + Oxygen <=> N4-Acetylaminobutanal + Ammonia + Hydrogen peroxide (R04025, EC 1.4.3.4). Catalysed by monoamine oxidase: maoa (109913178), 109934577.
Step 3: N4-Acetylaminobutanal <=> 4-Acetamidobutanoate. N4-Acetylaminobutanal + NAD+ + H2O <=> 4-Acetamidobutanoate + NADH + H+ (R05050, EC 1.2.1.3). Catalysed by aldehyde dehydrogenase (NAD+): 109919973, 109928755, 109934852; aldehyde dehydrogenase family 9 member A1: aldh9a1a.1 (109934140); aldehyde dehydrogenase family 7 member A1: 109914520.
Step 4: 4-Acetamidobutanoate <=> 4-Aminobutanoate. Reaction R01987. No gene is listed for this step.

Lactosylceramide biosynthesis (module M00066, complete in this genome):
Step 1: N-Acylsphingosine <=> Glucosylceramide. UDP-glucose + N-Acylsphingosine <=> UDP + Glucosylceramide (R01497, EC 2.4.1.80). Catalysed by ceramide glucosyltransferase: ugcg (109911346).
Step 2: Glucosylceramide <=> Lactosylceramide. Glucosylceramide + UDP-alpha-D-galactose <=> Lactosylceramide + UDP (R03354, EC 2.4.1.274). Catalysed by beta-1,4-galactosyltransferase 6: b4galt6 (109910835); beta-1,4-galactosyltransferase 5: 109912806.

Glutathione biosynthesis, glutamate => glutathione (module M00118, complete in this genome):
Step 1: L-Glutamate <=> gamma-L-Glutamyl-L-cysteine. ATP + L-Glutamate + L-Cysteine <=> ADP + Orthophosphate + gamma-L-Glutamyl-L-cysteine (R00894, EC 6.3.2.2). Catalysed by glutamate---cysteine ligase catalytic subunit: gclc (109928092); glutamate---cysteine ligase regulatory subunit: gclm (109916856).
Step 2: gamma-L-Glutamyl-L-cysteine <=> Glutathione. ATP + gamma-L-Glutamyl-L-cysteine + Glycine <=> ADP + Orthophosphate + Glutathione (R00497, EC 6.3.2.3). Catalysed by glutathione synthase: gss (109914923).

Cholecalciferol biosynthesis (module M00103, complete in this genome):
Step 1: 7-Dehydrocholesterol <=> Vitamin D3. 7-Dehydrocholesterol + hn <=> Vitamin D3 (R03311). Non-enzymatic.
Step 2: Vitamin D3 <=> Calcidiol. Calcidiol + [Oxidized NADPH---hemoprotein reductase] + H2O <=> Vitamin D3 + [Reduced NADPH---hemoprotein reductase] + Oxygen (R03611, EC 1.14.14.24). Catalysed by vitamin D 25-hydroxylase: cyp2r1 (109926988).
Step 3: Calcidiol <=> Calcitriol. Calcidiol + 2 Reduced adrenal ferredoxin + 2 H+ + Oxygen <=> Calcitriol + Oxidized adrenal ferredoxin + H2O (R03610, EC 1.14.15.18). Catalysed by calcidiol 1-monooxygenase (25-hydroxyvitamin D3 1alpha-hydroxylase): cyp27b1 (109925523).

Glycosphingolipid biosynthesis, lacto-series, LacCer => Lc4Cer (module M00070, complete in this genome):
Step 1: Lactosylceramide <=> Lc3Cer. UDP-N-acetyl-D-glucosamine + Lactosylceramide <=> UDP + Lc3Cer (R05971, EC 2.4.1.206). Catalysed by beta-1,3-N-acetylglucosaminyltransferase 5: b3gnt5a (109915865).
Step 2: Lc3Cer <=> Lc4Cer. UDP-D-galactose + Lc3Cer <=> UDP + Lc4Cer (R06006, EC 2.4.1.86). Catalysed by beta-1,3-galactosyltransferase 5: 109916789, 109925987; beta-1,3-galactosyltransferase 1: b3galt1b (109926507); beta-1,3-galactosyltransferase 2: 109915322.

Glycogen degradation, glycogen => glucose-6P (module M00855, complete in this genome):
Step 1: Starch <=> D-Glucose 1-phosphate. Starch + Orthophosphate <=> Amylose + D-Glucose 1-phosphate (R02111, EC 2.4.1.1). Catalysed by glycogen phosphorylase: 109914918, 109926084; glycogen debranching enzyme: agla (109918362).
Step 2: D-Glucose 1-phosphate <=> D-Glucose 6-phosphate (R08639, EC 5.4.2.2). Catalysed by phosphoglucomutase: pgm1.

Betaine metabolism, animals, betaine => glycine (module M00974, complete in this genome):
Step 1: Betaine <=> N,N-Dimethylglycine. Betaine + L-Homocysteine <=> N,N-Dimethylglycine + L-Methionine (R02821, EC 2.1.1.5). Catalysed by betaine-homocysteine S-methyltransferase: bhmt (109930797).
Step 2: N,N-Dimethylglycine <=> Sarcosine. N,N-Dimethylglycine + Tetrahydrofolate + Electron-transferring flavoprotein <=> Sarcosine + 5,10-Methylenetetrahydrofolate + Reduced electron-transferring flavoprotein (R01565, EC 1.5.8.4). Catalysed by dimethylglycine dehydrogenase: dmgdh (109923006).
Step 3: Sarcosine <=> Glycine. Reaction R00611. No gene is listed for this step.

GDP-L-Fuc biosynthesis, L-Fuc => GDP-L-Fuc (module M01001, complete in this genome):
Step 1: L-Fucose <=> L-Fucose 1-phosphate. ATP + L-Fucose <=> ADP + L-Fucose 1-phosphate (R03161, EC 2.7.1.52). Catalysed by fucokinase: fcsk (109913035).
Step 2: L-Fucose 1-phosphate <=> GDP-L-fucose. GTP + L-Fucose 1-phosphate <=> Diphosphate + GDP-L-fucose (R01951, EC 2.7.7.30). Catalysed by fucose-1-phosphate guanylyltransferase: fpgt (109937833).

Bile acid biosynthesis, cholesterol => cholate/chenodeoxycholate (module M00104, partly present):
Step 1: Cholesterol <=> 7alpha-Hydroxycholesterol. Cholesterol + Oxygen + [Reduced NADPH---hemoprotein reductase] <=> 7alpha-Hydroxycholesterol + [Oxidized NADPH---hemoprotein reductase] + H2O (R01463, EC 1.14.14.23). Catalysed by cholesterol 7alpha-monooxygenase: 109931928.
Step 2: 7alpha-Hydroxycholesterol <=> 7alpha-Hydroxycholest-4-en-3-one. Reaction R04263. No gene is listed for this step.
Step 3: 7alpha-Hydroxycholest-4-en-3-one <=> 4-Cholesten-7alpha,12alpha-diol-3-one. 7alpha-Hydroxycholest-4-en-3-one + [Reduced NADPH---hemoprotein reductase] + Oxygen <=> 4-Cholesten-7alpha,12alpha-diol-3-one + [Oxidized NADPH---hemoprotein reductase] + H2O (R04826, EC 1.14.14.139). Catalysed by sterol 12-alpha-hydroxylase: 109923397.
Step 4: 4-Cholesten-7alpha,12alpha-diol-3-one <=> 7alpha,12alpha-Dihydroxy-5beta-cholestan-3-one. Reaction R04823. No gene is listed for this step.
Step 5: 7alpha,12alpha-Dihydroxy-5beta-cholestan-3-one <=> 3alpha,7alpha,12alpha-Trihydroxy-5beta-cholestane. Reaction R04824 or R04825. No gene is listed for this step.
Step 6: 3alpha,7alpha,12alpha-Trihydroxy-5beta-cholestane <=> 3alpha,7alpha,12alpha,26-Tetrahydroxy-5beta-cholestane. 3alpha,7alpha,12alpha-Trihydroxy-5beta-cholestane + Oxygen + 2 H+ + 2 Reduced adrenal ferredoxin <=> 3alpha,7alpha,12alpha,26-Tetrahydroxy-5beta-cholestane + H2O + 2 Oxidized adrenal ferredoxin (R04807, EC 1.14.15.15). Catalysed by cholestanetriol 26-monooxygenase: si:dkey-91i10.3 (109912644), 109924020.
Step 7: 3alpha,7alpha,12alpha,26-Tetrahydroxy-5beta-cholestane <=> 3alpha,7alpha,12alpha-Trihydroxy-5beta-cholestan-26-al (R08759, EC 1.14.15.15). Catalysed by cholestanetriol 26-monooxygenase: si:dkey-91i10.3, 109924020.
Step 8: 3alpha,7alpha,12alpha-Trihydroxy-5beta-cholestan-26-al <=> 3alpha,7alpha,12alpha-Trihydroxy-5beta-cholestanoate. 3alpha,7alpha,12alpha-Trihydroxy-5beta-cholestan-26-al + Oxygen + 2 H+ + 2 Reduced adrenal ferredoxin <=> 3alpha,7alpha,12alpha-Trihydroxy-5beta-cholestanoate + H2O + 2 Oxidized adrenal ferredoxin (R08761, EC 1.14.15.15). Catalysed by cholestanetriol 26-monooxygenase: si:dkey-91i10.3, 109924020.
Step 9: 3alpha,7alpha,12alpha-Trihydroxy-5beta-cholestanoate <=> (25R)-3alpha,7alpha,12alpha-Trihydroxy-5beta-cholestan-26-oyl-CoA. Reaction R08733. No gene is listed for this step.
Step 10: (25R)-3alpha,7alpha,12alpha-Trihydroxy-5beta-cholestan-26-oyl-CoA <=> (25S)-3alpha,7alpha,12alpha-Trihydroxy-5beta-cholestan-26-oyl-CoA (R08734, EC 5.1.99.4). Catalysed by alpha-methylacyl-CoA racemase: amacr (109915049).
Step 11: (25S)-3alpha,7alpha,12alpha-Trihydroxy-5beta-cholestan-26-oyl-CoA <=> (24E)-3alpha,7alpha,12alpha-Trihydroxy-5beta-cholest-24-enoyl-CoA. Reaction R08735 (109920851), as in step 1 of module M00862.
Step 12: (24E)-3alpha,7alpha,12alpha-Trihydroxy-5beta-cholest-24-enoyl-CoA <=> (24R,25R)-3alpha,7alpha,12alpha,24-Tetrahydroxy-5beta-cholestanoyl-CoA. Reaction R04813 (hsd17b4), as in step 2 of module M00862.
Step 13: (24R,25R)-3alpha,7alpha,12alpha,24-Tetrahydroxy-5beta-cholestanoyl-CoA <=> 3alpha,7alpha,12alpha-Trihydroxy-5beta-24-oxocholestanoyl-CoA. Reaction R04812 (hsd17b4), as in step 3 of module M00862.
Step 14: 3alpha,7alpha,12alpha-Trihydroxy-5beta-24-oxocholestanoyl-CoA <=> Choloyl-CoA. Reaction R03719 (scp2a), as in step 4 of module M00862.
Step 15: Choloyl-CoA <=> Cholic acid. Choloyl-CoA + H2O <=> Cholic acid + CoA (R07296, EC 3.1.2.27). Catalysed by acyl-CoA thioesterase 8: acot8 (109933390).
Step 16: From the product of step 2: 7alpha-Hydroxycholest-4-en-3-one <=> 7alpha-Hydroxy-5beta-cholestan-3-one. Reaction R04817. No gene is listed for this step.
Step 17: 7alpha-Hydroxy-5beta-cholestan-3-one <=> 3alpha,7alpha-Dihydroxy-5beta-cholestane. Reaction R04818 or R04819. No gene is listed for this step.
Step 18: 3alpha,7alpha-Dihydroxy-5beta-cholestane <=> 3alpha,7alpha,26-Trihydroxy-5beta-cholestane. 3alpha,7alpha-Dihydroxy-5beta-cholestane + Oxygen + 2 H+ + 2 Reduced adrenal ferredoxin <=> 3alpha,7alpha,26-Trihydroxy-5beta-cholestane + H2O + 2 Oxidized adrenal ferredoxin (R04806, EC 1.14.15.15). Catalysed by cholestanetriol 26-monooxygenase: si:dkey-91i10.3, 109924020.
Step 19: 3alpha,7alpha,26-Trihydroxy-5beta-cholestane <=> 3alpha,7alpha-Dihydroxy-5beta-cholestan-26-al (R08758, EC 1.14.15.15). Catalysed by cholestanetriol 26-monooxygenase: si:dkey-91i10.3, 109924020.
Step 20: 3alpha,7alpha-Dihydroxy-5beta-cholestan-26-al <=> 3alpha,7alpha-Dihydroxy-5beta-cholestanate. 3alpha,7alpha-Dihydroxy-5beta-cholestan-26-al + Oxygen + 2 H+ + 2 Reduced adrenal ferredoxin <=> 3alpha,7alpha-Dihydroxy-5beta-cholestanate + H2O + 2 Oxidized adrenal ferredoxin (R08760, EC 1.14.15.15). Catalysed by cholestanetriol 26-monooxygenase: si:dkey-91i10.3, 109924020.
Step 21: 3alpha,7alpha-Dihydroxy-5beta-cholestanate <=> (25R)-3alpha,7alpha-Dihydroxy-5beta-cholestanoyl-CoA. Reaction R08738. No gene is listed for this step.
Step 22: (25R)-3alpha,7alpha-Dihydroxy-5beta-cholestanoyl-CoA <=> (25S)-3alpha,7alpha-Dihydroxy-5beta-cholestanoyl-CoA (R08739, EC 5.1.99.4). Catalysed by alpha-methylacyl-CoA racemase: amacr.
Step 23: (25S)-3alpha,7alpha-Dihydroxy-5beta-cholestanoyl-CoA <=> (24E)-3alpha,7alpha-Dihydroxy-5beta-cholest-24-enoyl-CoA. Reaction R08740 (109920851), as in step 5 of module M00862.
Step 24: (24E)-3alpha,7alpha-Dihydroxy-5beta-cholest-24-enoyl-CoA <=> (24R,25R)-3alpha,7alpha,24-Trihydroxy-5beta-cholestanoyl-CoA. Reaction R04809 (hsd17b4), as in step 6 of module M00862.
Step 25: (24R,25R)-3alpha,7alpha,24-Trihydroxy-5beta-cholestanoyl-CoA <=> 3alpha,7alpha-Dihydroxy-5beta-24-oxocholestanoyl-CoA. Reaction R04810 (hsd17b4), as in step 7 of module M00862.
Step 26: 3alpha,7alpha-Dihydroxy-5beta-24-oxocholestanoyl-CoA <=> Chenodeoxycholoyl-CoA. Reaction R04811 (scp2a), as in step 8 of module M00862.
Step 27: Chenodeoxycholoyl-CoA <=> Chenodeoxycholate. Chenodeoxycholate + CoA <=> Chenodeoxycholoyl-CoA + H2O (R03974, EC 3.1.2.27). Catalysed by acyl-CoA thioesterase 8: acot8.

Citrate cycle (TCA cycle, Krebs cycle) (module M00009, partly present):
Step 1: Acetyl-CoA + Oxaloacetate <=> Citrate. Reaction R00351 (cs), as in step 1 of module M00010.
Step 2: Citrate <=> Isocitrate. Reaction R01325 (aco1, aco2), as in step 2 of module M00010. Then: Reaction R01900 (aco1, aco2), as in step 2 of module M00010. Alternatively: Reaction R01324 (aco1, aco2), as in step 2 of module M00010.
Step 3: Isocitrate <=> 2-Oxoglutarate. Reaction R01899 (idh1, 109919843, idh2), as in step 3 of module M00010. Then: Reaction R00268 (idh1, 109919843, idh2), as in step 3 of module M00010. Alternatively: Reaction R00267 (idh1, 109919843, idh2), as in step 3 of module M00010. Alternatively: Reaction R00709 (idh3b, 109926573, idh3a, idh3g), as in step 3 of module M00010.
Step 4: 2-Oxoglutarate + Enzyme N6-(lipoyl)lysine => [Dihydrolipoyllysine-residue succinyltransferase] S-succinyldihydrolipoyllysine. 2-Oxoglutarate + Thiamin diphosphate <=> 3-Carboxy-1-hydroxypropyl-ThPP + CO2 (R00621, EC 1.2.4.2). Catalysed by 2-oxoglutarate dehydrogenase E1 component: 109922059, ogdhl (109934894). Then: 3-Carboxy-1-hydroxypropyl-ThPP + Enzyme N6-(lipoyl)lysine <=> [Dihydrolipoyllysine-residue succinyltransferase] S-succinyldihydrolipoyllysine + Thiamin diphosphate (R03316, EC 1.2.4.2). Catalysed by 2-oxoglutarate dehydrogenase E1 component: 109922059, ogdhl. Alternatively: 2-Oxoglutarate + Enzyme N6-(lipoyl)lysine <=> [Dihydrolipoyllysine-residue succinyltransferase] S-succinyldihydrolipoyllysine + CO2 (R01700, EC 1.2.4.2). Catalysed by 2-oxoglutarate dehydrogenase E1 component: 109922059, ogdhl.
Step 5: [Dihydrolipoyllysine-residue succinyltransferase] S-succinyldihydrolipoyllysine => Succinyl-CoA + Enzyme N6-(dihydrolipoyl)lysine. Succinyl-CoA + Enzyme N6-(dihydrolipoyl)lysine <=> CoA + [Dihydrolipoyllysine-residue succinyltransferase] S-succinyldihydrolipoyllysine (R02570, EC 2.3.1.61). Catalysed by 2-oxoglutarate dehydrogenase E2 component (dihydrolipoamide succinyltransferase): dlst.
Step 6: Enzyme N6-(dihydrolipoyl)lysine <=> Enzyme N6-(lipoyl)lysine. Reaction R07618 (dldh), as in step 7 of module M00032.
Step 7: Succinyl-CoA <=> Succinate. GTP + Succinate + CoA <=> GDP + Orthophosphate + Succinyl-CoA (R00432, EC 6.2.1.4). Catalysed by succinyl-CoA synthetase alpha subunit: 125484342; succinyl-CoA synthetase beta subunit: 109932200. Alternatively: ITP + Succinate + CoA <=> IDP + Orthophosphate + Succinyl-CoA (R00727, EC 6.2.1.4). Catalysed by succinyl-CoA synthetase alpha subunit: 125484342; succinyl-CoA synthetase beta subunit: 109932200.
Step 8: Succinate <=> Fumarate. Quinone + Succinate <=> Hydroquinone + Fumarate (R02164, EC 1.3.5.1). Catalysed by succinate dehydrogenase (ubiquinone) flavoprotein subunit: sdha (109932563); succinate dehydrogenase (ubiquinone) iron-sulfur subunit: sdhb (109926941); succinate dehydrogenase (ubiquinone) membrane anchor subunit: sdhdb (109919112).
Step 9: Fumarate <=> (S)-Malate. (S)-Malate <=> Fumarate + H2O (R01082, EC 4.2.1.2). Catalysed by fumarate hydratase, class II: fh (109913110).
Step 10: (S)-Malate <=> Oxaloacetate. (S)-Malate + NAD+ <=> Oxaloacetate + NADH + H+ (R00342, EC 1.1.1.37). Catalysed by malate dehydrogenase: 109920559, 109924103; malate dehydrogenase: mdh2 (109918471).

Cholesterol biosynthesis, FPP => cholesterol (module M00101, partly present):
Step 1: trans,trans-Farnesyl diphosphate <=> Presqualene diphosphate. 2 trans,trans-Farnesyl diphosphate <=> Diphosphate + Presqualene diphosphate (R00702, EC 2.5.1.21). Catalysed by farnesyl-diphosphate farnesyltransferase: fdft1 (125481611).
Step 2: Presqualene diphosphate <=> Squalene. Presqualene diphosphate + NADPH + H+ <=> Diphosphate + Squalene + NADP+ (R02872, EC 2.5.1.21). Catalysed by farnesyl-diphosphate farnesyltransferase: fdft1.
Step 3: Squalene <=> (S)-2,3-Epoxysqualene. Squalene + Oxygen + [Reduced NADPH---hemoprotein reductase] <=> (S)-2,3-Epoxysqualene + [Oxidized NADPH---hemoprotein reductase] + H2O (R02874, EC 1.14.14.17). Catalysed by squalene monooxygenase: 109919445.
Step 4: (S)-2,3-Epoxysqualene <=> Lanosterol (R03199, EC 5.4.99.7). Catalysed by lanosterol synthase: lss (109935704).
Step 5: Lanosterol <=> 4,4-Dimethyl-5alpha-cholesta-8,14,24-trien-3beta-ol. Lanosterol + 3 [Reduced NADPH---hemoprotein reductase] + 3 Oxygen <=> 4,4-Dimethyl-5alpha-cholesta-8,14,24-trien-3beta-ol + Formate + 3 [Oxidized NADPH---hemoprotein reductase] + 4 H2O (R05640, EC 1.14.14.154). Catalysed by sterol 14alpha-demethylase: cyp51a1 (109915762).
Step 6: 4,4-Dimethyl-5alpha-cholesta-8,14,24-trien-3beta-ol <=> 14-Demethyllanosterol. Reaction R05639. No gene is listed for this step.
